Transport, Outer Membrane Porin in an organism or community that the file does not name
Subsystem of ModelinRefCondition_cgly_c (bgoli/cbmpy-dev), a genome-scale metabolic model of an organism or community that the file does not name. It holds 44 reactions.
The model file names no subsystems; reactions are grouped by the subsystem or pathway that their identifiers have in BiGG, VMH, KEGG or MetaCyc, so a group may be only a fragment of its pathway.

1. calcium (Ca+2) transport via diffusion (extracellular to periplasm), EC 3.6.3.8
   Calcium [extracellular space] ⇌ Calcium [periplasm]

2. L-glutamate transport via diffusion (extracellular to periplasm)
   L-Glutamate [extracellular space] ⇌ L-Glutamate [periplasm]

3. Glycine transport via diffusion (extracellular to periplasm)
   Glycine [extracellular space] ⇌ Glycine [periplasm]

4. L-glutamine transport via diffusion (extracellular to periplasm)
   L-Glutamine [extracellular space] ⇌ L-Glutamine [periplasm]

5. iron (II) transport via diffusion (extracellular to periplasm)
   Fe2+ [extracellular space] ⇌ Fe2+ [periplasm]

6. molybdate transport via diffusion (extracellular to periplasm)
   Molybdate [extracellular space] ⇌ Molybdate [periplasm]

7. H2O transport via diffusion (extracellular to periplasm)
   H2O [extracellular space] ⇌ H2O [periplasm]

8. proton transport via diffusion (extracellular to periplasm)
   H+ [extracellular space] ⇌ H+ [periplasm]

9. Malate transport via diffusion (extracellular to periplasm)
   L-Malate [extracellular space] ⇌ L-Malate [periplasm]

10. pyruvate transport via diffusion (extracellular to periplasm)
   Pyruvate [extracellular space] ⇌ Pyruvate [periplasm]

11. alpha-ketoglutarate transport via diffusion (extracellular to periplasm)
   2-Oxoglutarate [extracellular space] ⇌ 2-Oxoglutarate [periplasm]

12. hydrogen transport
   H2 [extracellular space] ⇌ H2 [periplasm]

13. sucrose transport transport via diffusion (extracellular to periplasm)
   Sucrose [extracellular space] ⇌ Sucrose [periplasm]

14. glucose transport via diffusion (extracellular to periplasm)
   D-Glucose [extracellular space] ⇌ D-Glucose [periplasm]

15. L-leucine transport via diffusion (extracellular to periplasm)
   L-Leucine [extracellular space] ⇌ L-Leucine [periplasm]

16. copper (Cu+2) transport via diffusion (extracellular to periplasm)
   Cu2+ [extracellular space] ⇌ Cu2+ [periplasm]

17. L-alanine transport via diffusion (extracellular to periplasm)
   L-Alanine [extracellular space] ⇌ L-Alanine [periplasm]

18. ammonia transport via diffusion (extracellular to periplasm)
   Ammonium [extracellular space] ⇌ Ammonium [periplasm]

19. L-arginine transport via diffusion (extracellular to periplasm)
   L-Arginine [extracellular space] ⇌ L-Arginine [periplasm]

20. sulfate transport via diffusion (extracellular to periplasm)
   Sulfate [extracellular space] ⇌ Sulfate [periplasm]

21. spermidine transport via diffusion (extracellular to periplasm)
   Spermidine [extracellular space] ⇌ Spermidine [periplasm]

22. L-proline transport via diffusion (extracellular to periplasm)
   L-Proline [extracellular space] ⇌ L-Proline [periplasm]

23. putrescine transport via diffusion (extracellular to periplasm)
   Putrescine [extracellular space] ⇌ Putrescine [periplasm]

24. Ethanol transport via diffusion (extracellular to periplasm)
   Ethanol [extracellular space] ⇌ Ethanol [periplasm]

25. L-histidine transport via diffusion (extracellular to periplasm)
   L-Histidine [extracellular space] ⇌ L-Histidine [periplasm]

26. oxygen transport via diffusion (extracellular to periplasm)
   O2 [extracellular space] ⇌ O2 [periplasm]

27. iron (III) transport via diffusion (extracellular to periplasm)
   Fe3+ [extracellular space] ⇌ Fe3+ [periplasm]

28. acetate transport via diffusion (extracellular to periplasm)
   Acetate [extracellular space] ⇌ Acetate [periplasm]

29. Manganese (Mn+2) transport via diffusion (extracellular to periplasm)
   Mn2+ [extracellular space] ⇌ Mn2+ [periplasm]

30. sodium transport via diffusion (extracellular to periplasm)
   Sodium [extracellular space] ⇌ Sodium [periplasm]

31. L-lysine transport via diffusion (extracellular to periplasm)
   L-Lysine [extracellular space] ⇌ L-Lysine [periplasm]

32. Urea transport via diffusion (extracellular to periplasm)
   Urea [extracellular space] ⇌ Urea [periplasm]

33. nitrate transport via diffusion (extracellular to periplasm)
   Nitrate [extracellular space] ⇌ Nitrate [periplasm]

34. fumarate transport via diffusion (extracellular to periplasm)
   Fumarate [extracellular space] ⇌ Fumarate [periplasm]

35. D-fructose transport via diffusion (extracellular to periplasm)
   D-Fructose [extracellular space] ⇌ D-Fructose [periplasm]

36. cobalt (Co+2) transport via diffusion (extracellular to periplasm)
   Co2+ [extracellular space] ⇌ Co2+ [periplasm]

37. succinate transport via diffusion (extracellular to periplasm)
   Succinate [extracellular space] ⇌ Succinate [periplasm]

38. Cyanate transport via diffusion (extracellular to periplasm)
   Cyanate [extracellular space] ⇌ Cyanate [periplasm]

39. phosphate transport via diffusion (extracellular to periplasm)
   Phosphate [extracellular space] ⇌ Phosphate [periplasm]

40. citrate transport via diffusion (extracellular to periplasm)
   Citrate [extracellular space] ⇌ Citrate [periplasm]

41. L-serine transport via diffusion (extracellular to periplasm)
   L-Serine [extracellular space] ⇌ L-Serine [periplasm]

42. CO2 transport via diffusion (extracellular to periplasm)
   CO2 [extracellular space] ⇌ CO2 [periplasm]

43. zinc (Zn+2) transport via diffusion (extracellular to periplasm)
   Zinc [extracellular space] ⇌ Zinc [periplasm]

44. magnesium (Mg+2) transport via diffusion (extracellular to periplasm)
   magnesium [extracellular space] ⇌ magnesium [periplasm]